A KEGG organism pathway
Organism: Planctomyces sp. SH-PL14 (Prokaryotes > Bacteria > Planctomycetota > Planctomyces)
The steps and any description are KEGG's general ones. This genome's genes are matched to them by orthology.

## Reaction sequence 1
(1) UDP-glucose => UDP-glucuronate. UDP-glucose + H2O + 2 NAD+ <=> UDP-glucuronate + 2 NADH + 2 H+ (R00286, EC 1.1.1.22). Catalysed by UDPglucose 6-dehydrogenase: tuaD (VT03_26585).
(2) UDP-glucuronate <=> UDP-D-galacturonate (R01385, EC 5.1.3.6). Catalysed by UDP-glucuronate 4-epimerase: rffG (VT03_15770).

## Further reactions
L-Gulonate <=> L-Gulono-1,4-lactone. L-Gulono-1,4-lactone + H2O <=> L-Gulonate (R02933, EC 3.1.1.17). Catalysed by gluconolactonase: gnl_1 (VT03_04095), gnl_2 (VT03_12020), gnl_3 (VT03_27270), gnl_5 (VT03_28680).
L-Xylulose 5-phosphate => L-Ribulose 5-phosphate. L-Ribulose 5-phosphate <=> L-Xylulose 5-phosphate (R03244, EC 5.1.3.22). Catalysed by L-ribulose-5-phosphate 3-epimerase: VT03_04285, VT03_14615.
D-Glucuronolactone <=> D-Glucarate. D-Glucuronolactone + NAD+ + 2 H2O <=> D-Glucarate + NADH + H+ (R02957, EC 1.2.1.3). Catalysed by aldehyde dehydrogenase (NAD+): gbsA (VT03_04155), puuC (VT03_07540).
2,5-Dioxopentanoate <=> 2-Oxoglutarate. 2,5-Dioxopentanoate + NADP+ + H2O <=> 2-Oxoglutarate + NADPH + H+ (R00264, EC 1.2.1.26, 1.2.1.3). Catalysed by aldehyde dehydrogenase (NAD+): gbsA, puuC; 2,5-dioxopentanoate dehydrogenase: aldH (VT03_00695).
5-Dehydro-4-deoxy-D-glucarate <=> 2-Hydroxy-3-oxopropanoate + Pyruvate. 5-Dehydro-4-deoxy-D-glucarate <=> Pyruvate + 2-Hydroxy-3-oxopropanoate (R02754, EC 4.1.2.20). Catalysed by 2-dehydro-3-deoxyglucarate aldolase: bphF (VT03_02935).
2-Hydroxy-3-oxopropanoate + Pyruvate <=> 2-Dehydro-3-deoxy-D-glucarate (R03277, EC 4.1.2.20). Catalysed by 2-dehydro-3-deoxyglucarate aldolase: bphF.
2-Dehydro-3-deoxy-L-arabinonate <=> 2,5-Dioxopentanoate. 2-Dehydro-3-deoxy-L-arabinonate <=> 2,5-Dioxopentanoate + H2O (R02278, EC 4.2.1.43). Catalysed by 2-keto-3-deoxy-L-arabinonate dehydratase: dapA_3 (VT03_23390).
D-Galactaro-1,4-lactone <=> 5-Dehydro-4-deoxy-D-glucarate (R10847, EC 5.5.1.27). Catalysed by D-galactarolactone cycloisomerase: yitF (VT03_23450).
2-Dehydro-3-deoxy-D-xylonate <=> 2,5-Dioxopentanoate. 2-Dehydro-3-deoxy-D-xylonate <=> 2,5-Dioxopentanoate + H2O (R09186, EC 4.2.1.141). Catalysed by 2-dehydro-3-deoxy-D-arabinonate dehydratase: VT03_23690.

Name of this pathway: Ascorbate and aldarate metabolism - Planctomyces sp. SH-PL14
KEGG pathway pls00053
Class: Metabolism > Carbohydrate metabolism

## Modules complete in this genome
UDP-GlcA/GalA biosynthesis, UDP-Glc => UDP-GlcA => UDP-GalA (M00999)
